A KEGG organism pathway
Organism: Synechocystis sp. PCC 6714 (Prokaryotes > Bacteria > Cyanobacteriota > Synechocystis) (part 4 of 6)
The steps and any description are KEGG's general ones. This genome's genes are matched to them by orthology.

## Reaction sequence 59 (genes listed for only part of it)
Step 4: (Z)-But-2-ene-1,2,3-tricarboxylate <=> (2S,3R)-3-Hydroxybutane-1,2,3-tricarboxylate. (2S,3R)-3-Hydroxybutane-1,2,3-tricarboxylate <=> (Z)-But-2-ene-1,2,3-tricarboxylate + H2O (R04425, EC 4.2.1.99). Catalysed by aconitate hydratase 2 / 2-methylisocitrate dehydratase: acnB.
Step 5: (2S,3R)-3-Hydroxybutane-1,2,3-tricarboxylate <=> Succinate. Reaction R00409. No gene is listed for this step.
Step 6: Succinate <=> Fumarate. Reaction R02164 (frdA, sdhB, hdrB), as in step 8 of reaction sequence 47.
Step 7: Fumarate <=> (S)-Malate. Reaction R01082 (fumC), as in step 9 of reaction sequence 47.
Step 8: (S)-Malate <=> Oxaloacetate. Reaction R00342 (citH), as in step 2 of reaction sequence 43.

## Reaction sequence 60 (genes listed for only part of it)
Step 1: L-Valine <=> 3-Methyl-2-oxobutanoic acid. Reaction R01214 (ilvE), as in step 5 of reaction sequence 6.
Step 2: 3-Methyl-2-oxobutanoic acid <=> 2-Dehydropantoate. 5,10-Methylenetetrahydrofolate + 3-Methyl-2-oxobutanoic acid + H2O <=> Tetrahydrofolate + 2-Dehydropantoate (R01226, EC 2.1.2.11). Catalysed by 3-methyl-2-oxobutanoate hydroxymethyltransferase: panB (D082_26650).
Step 3: 2-Dehydropantoate <=> (R)-Pantoate. Reaction R02472. No gene is listed for this step.
Step 4: New starting compound: L-Aspartate <=> beta-Alanine. L-Aspartate <=> beta-Alanine + CO2 (R00489, EC 4.1.1.11, 4.1.1.15). Catalysed by aspartate 1-decarboxylase: panD (D082_19650); glutamate decarboxylase: gad (D082_28720).
Step 5: (R)-Pantoate + beta-Alanine <=> Pantothenate. ATP + (R)-Pantoate + beta-Alanine <=> AMP + Diphosphate + Pantothenate (R02473, EC 6.3.2.1). Catalysed by pantoate ligase / CMP/dCMP kinase: panC (D082_11030).

## Reaction sequence 61 (genes listed for only part of it)
Step 1: GTP <=> (8S)-3',8-Cyclo-7,8-dihydroguanosine 5'-triphosphate. GTP + S-Adenosyl-L-methionine + Reduced acceptor <=> (8S)-3',8-Cyclo-7,8-dihydroguanosine 5'-triphosphate + 5'-Deoxyadenosine + L-Methionine + Acceptor (R09394, EC 4.1.99.22). Catalysed by GTP 3',8-cyclase: moaA (D082_20430).
Step 2: (8S)-3',8-Cyclo-7,8-dihydroguanosine 5'-triphosphate <=> Precursor Z. (8S)-3',8-Cyclo-7,8-dihydroguanosine 5'-triphosphate + H2O <=> Precursor Z + Diphosphate (R11372, EC 4.6.1.17). Catalysed by cyclic pyranopterin monophosphate synthase: moaC (D082_20440).
Step 3: Precursor Z <=> Molybdopterin. Precursor Z + 2 Thiocarboxy-[sulfur-carrier protein] <=> Molybdopterin + 2 Sulfur-carrier protein (R09395, EC 2.8.1.12). Catalysed by molybdopterin synthase catalytic subunit: moaE (D082_20460).
Step 4: Molybdopterin <=> Adenylated molybdopterin. Reaction R09726. No gene is listed for this step.
Step 5: Adenylated molybdopterin <=> Molybdoenzyme molybdenum cofactor. Adenylated molybdopterin + Molybdate <=> Molybdoenzyme molybdenum cofactor + AMP + H2O (R09735, EC 2.10.1.1). Catalysed by molybdopterin molybdotransferase: moeA (D082_20420).

## Reaction sequence 62 (genes listed for only part of it)
Step 1: AMP <=> IMP. Reaction R00181. No gene is listed for this step.
Step 2: IMP <=> Inosine. IMP + H2O <=> Inosine + Orthophosphate (R01126, EC 3.1.3.5). Catalysed by 5'/3'-nucleotidase: surE (D082_16750), surE (D082_31270); 5'-nucleotidase / UDP-sugar diphosphatase: D082_22440.
Step 3: From the substrate of step 1: AMP <=> Adenosine. AMP + H2O <=> Adenosine + Orthophosphate (R00183, EC 3.1.3.5). Catalysed by 5'/3'-nucleotidase: surE; 5'-nucleotidase / UDP-sugar diphosphatase: D082_22440.
Step 4: Adenosine <=> Inosine. Adenosine + H2O <=> Inosine + Ammonia (R01560, EC 3.5.4.4). Catalysed by purine-nucleoside/S-methyl-5'-thioadenosine phosphorylase / adenosine deaminase: D082_21780.
Step 5: Inosine <=> Hypoxanthine. Inosine + Orthophosphate <=> Hypoxanthine + alpha-D-Ribose 1-phosphate (R01863, EC 2.4.2.1). Catalysed by purine-nucleoside/S-methyl-5'-thioadenosine phosphorylase / adenosine deaminase: D082_21780.
Step 6: Hypoxanthine <=> Xanthine. Reaction R01768 or R01769. No gene is listed for this step.
Step 7: Xanthine <=> Urate. Reaction R02103 or R02107. No gene is listed for this step.

## Reaction sequence 63
Step 1: Chorismate <=> Prephenate (R01715, EC 5.4.99.5). Catalysed by chorismate mutase: aroH (D082_33670).
Step 2: Prephenate <=> Phenylpyruvate. Prephenate <=> Phenylpyruvate + H2O + CO2 (R01373, EC 4.2.1.51). Catalysed by prephenate dehydratase: pheA (D082_03900).
Step 3: Phenylpyruvate <=> L-Phenylalanine. L-Phenylalanine + 2-Oxoglutarate <=> Phenylpyruvate + L-Glutamate (R00694, EC 2.6.1.1, 2.6.1.9). Catalysed by aspartate aminotransferase: aspC (D082_32690); histidinol-phosphate aminotransferase: hisC.

## Reaction sequence 64 (genes listed for only part of it)
Step 1: L-Glutamate <=> 4-Aminobutanoate. L-Glutamate <=> 4-Aminobutanoate + CO2 (R00261, EC 4.1.1.15). Catalysed by glutamate decarboxylase: gad.
Step 2: 4-Aminobutanoate <=> Succinate semialdehyde. Reaction R01648 or R10178. No gene is listed for this step.
Step 3: Succinate semialdehyde <=> Succinate. Succinate semialdehyde + NAD+ + H2O <=> Succinate + NADH + H+ (R00713, EC 1.2.1.16). Catalysed by succinate-semialdehyde dehydrogenase / glutarate-semialdehyde dehydrogenase: gabD (D082_04320). Alternatively: Succinate semialdehyde + NADP+ + H2O <=> Succinate + NADPH + H+ (R00714, EC 1.2.1.16, 1.2.1.79). Catalysed by succinate-semialdehyde dehydrogenase / glutarate-semialdehyde dehydrogenase: gabD.

## Reaction sequence 65 (genes listed for only part of it)
Step 1: L-Methionine <=> S-Adenosyl-L-methionine. Orthophosphate + Diphosphate + S-Adenosyl-L-methionine <=> ATP + L-Methionine + H2O (R00177, EC 2.5.1.6). Catalysed by S-adenosylmethionine synthetase: metX (D082_21180).
Step 2: S-Adenosyl-L-methionine <=> S-Adenosyl-L-homocysteine. S-Adenosyl-L-methionine + DNA cytosine <=> S-Adenosyl-L-homocysteine + 5-Methylcytosine in DNA (R04858, EC 2.1.1.37). Catalysed by DNA (cytosine-5)-methyltransferase 1: D082_10930, D082_40530.
Step 3: S-Adenosyl-L-homocysteine <=> L-Homocysteine. S-Adenosyl-L-homocysteine + H2O <=> Adenosine + L-Homocysteine (R00192, EC 3.13.2.1). Catalysed by adenosylhomocysteinase: ahcY (D082_32530).
Step 4: L-Serine + L-Homocysteine <=> L-Cystathionine. Reaction R01290. No gene is listed for this step.

## Reaction sequence 66 (genes listed for only part of it)
Step 1: Tetrahydrofolate <=> 5,10-Methylenetetrahydrofolate. 5,10-Methylenetetrahydrofolate + Glycine + H2O <=> Tetrahydrofolate + L-Serine (R00945, EC 2.1.2.1). Catalysed by glycine hydroxymethyltransferase: glyA (D082_34300).
Step 2: 5,10-Methylenetetrahydrofolate <=> 5,10-Methenyltetrahydrofolate. 5,10-Methylenetetrahydrofolate + NADP+ <=> 5,10-Methenyltetrahydrofolate + NADPH (R01220, EC 1.5.1.5). Catalysed by methylenetetrahydrofolate dehydrogenase (NADP+) / methenyltetrahydrofolate cyclohydrolase: folD (D082_04740).
Step 3: 5,10-Methenyltetrahydrofolate <=> 10-Formyltetrahydrofolate. 5,10-Methenyltetrahydrofolate + H2O <=> 10-Formyltetrahydrofolate + H+ (R01655, EC 3.5.4.9). Catalysed by methylenetetrahydrofolate dehydrogenase (NADP+) / methenyltetrahydrofolate cyclohydrolase: folD.
Step 4: 10-Formyltetrahydrofolate <=> Tetrahydrofolate. Reaction R00943. No gene is listed for this step.

## Reaction sequence 67 (genes listed for only part of it)
Step 1: Pyruvate <=> (R)-2-Methylmalate. Reaction R07399. No gene is listed for this step.
Step 2: (R)-2-Methylmalate <=> 2-Methylmaleate. (R)-2-Methylmalate <=> 2-Methylmaleate + H2O (R03896, EC 4.2.1.35). Catalysed by 3-isopropylmalate/(R)-2-methylmalate dehydratase large subunit: leuC; 3-isopropylmalate/(R)-2-methylmalate dehydratase small subunit: leuD.
Step 3: 2-Methylmaleate <=> D-erythro-3-Methylmalate. 2-Methylmaleate + H2O <=> D-erythro-3-Methylmalate (R03898, EC 4.2.1.35). Catalysed by 3-isopropylmalate/(R)-2-methylmalate dehydratase large subunit: leuC; 3-isopropylmalate/(R)-2-methylmalate dehydratase small subunit: leuD.
Step 4: D-erythro-3-Methylmalate <=> 2-Oxobutanoate. 2-Oxobutanoate + CO2 + NADH + H+ <=> D-erythro-3-Methylmalate + NAD+ (R00994, EC 1.1.1.85). Catalysed by 3-isopropylmalate dehydrogenase: leuB.

## Reaction sequence 68 (genes listed for only part of it)
Step 1: GMP <=> Guanosine. GMP + H2O <=> Guanosine + Orthophosphate (R01227, EC 3.1.3.5). Catalysed by 5'/3'-nucleotidase: surE; 5'-nucleotidase / UDP-sugar diphosphatase: D082_22440.
Step 2: Guanosine <=> Guanine. Guanosine + Orthophosphate <=> Guanine + alpha-D-Ribose 1-phosphate (R02147, EC 2.4.2.1). Catalysed by purine-nucleoside/S-methyl-5'-thioadenosine phosphorylase / adenosine deaminase: D082_21780.
Step 3: Guanine <=> Xanthine. Guanine + H2O <=> Xanthine + Ammonia (R01676, EC 3.5.4.3). Catalysed by guanine deaminase: D082_23980.
Step 4: Xanthine <=> Urate. Reaction R02103 or R02107. No gene is listed for this step.

## Reaction sequence 69 (genes listed for only part of it)
Step 1: Glycine + NAD+ <=> ADP-5-ethyl-4-methylthiazole-2-carboxylate. Reaction R12026. No gene is listed for this step.
Step 2: ADP-5-ethyl-4-methylthiazole-2-carboxylate <=> 2-(2-Carboxy-4-methylthiazol-5-yl)ethyl phosphate. Reaction R10711. No gene is listed for this step.
Step 3: New starting compound: Aminoimidazole ribotide <=> 4-Amino-2-methyl-5-(phosphooxymethyl)pyrimidine. Aminoimidazole ribotide + S-Adenosyl-L-methionine <=> 4-Amino-2-methyl-5-(phosphooxymethyl)pyrimidine + 5'-Deoxyadenosine + L-Methionine + Formate + CO (R03472, EC 4.1.99.17). Catalysed by phosphomethylpyrimidine synthase: thiC (D082_09580).
Step 4: 4-Amino-2-methyl-5-(phosphooxymethyl)pyrimidine <=> 4-Amino-5-hydroxymethyl-2-methylpyrimidine diphosphate. Reaction R04509. No gene is listed for this step.
Step 5: 4-Amino-5-hydroxymethyl-2-methylpyrimidine diphosphate + 2-(2-Carboxy-4-methylthiazol-5-yl)ethyl phosphate <=> Thiamin monophosphate. 4-Amino-5-hydroxymethyl-2-methylpyrimidine diphosphate + 2-(2-Carboxy-4-methylthiazol-5-yl)ethyl phosphate <=> Thiamin monophosphate + Diphosphate + CO2 (R10712, EC 2.5.1.3). Catalysed by thiamine-phosphate pyrophosphorylase: thiE (D082_28120).
Step 6: Thiamin monophosphate <=> Thiamin diphosphate. ATP + Thiamin monophosphate <=> ADP + Thiamin diphosphate (R00617, EC 2.7.4.16). Catalysed by thiamine-monophosphate kinase: D082_17210.

## Reaction sequence 70 (genes listed for only part of it)
Step 1: L-Arginine <=> Agmatine. L-Arginine <=> Agmatine + CO2 (R00566, EC 4.1.1.19). Catalysed by arginine decarboxylase: speA (D082_01620), speA (D082_10590).
Step 2: Agmatine <=> Putrescine. Agmatine + H2O <=> Putrescine + Urea (R01157, EC 3.5.3.11). Catalysed by agmatinase: speB2 (D082_32150).
Step 3: New starting compound: S-Adenosyl-L-methionine <=> S-Adenosylmethioninamine. Reaction R00178. No gene is listed for this step.
Step 4: S-Adenosylmethioninamine + Putrescine <=> Spermidine. Reaction R01920. No gene is listed for this step.

## Reaction sequence 71 (genes listed for only part of it)
Step 1: Triacylglycerol <=> 1,2-Diacyl-sn-glycerol. Triacylglycerol + H2O <=> 1,2-Diacyl-sn-glycerol + Fatty acid (R02250, EC 3.1.1.3). Catalysed by triacylglycerol lipase: D082_00220.
Step 2: 1,2-Diacyl-sn-glycerol <=> 1-Acylglycerol. 1,2-Diacyl-sn-glycerol + H2O <=> 1-Acylglycerol + Fatty acid (R02687, EC 3.1.1.3). Catalysed by triacylglycerol lipase: D082_00220.
Step 3: 1-Acylglycerol <=> Glycerol. Reaction R01351. No gene is listed for this step.

## Reaction sequence 72 (genes listed for only part of it)
Step 1: sn-Glycerol 3-phosphate <=> 1-Acyl-sn-glycerol 3-phosphate. Reaction R00851. No gene is listed for this step.
Step 2: 1-Acyl-sn-glycerol 3-phosphate <=> Phosphatidate. Phosphatidate + CoA <=> 1-Acyl-sn-glycerol 3-phosphate + Acyl-CoA (R02241, EC 2.3.1.51). Catalysed by 1-acyl-sn-glycerol-3-phosphate acyltransferase: D082_27940.
Step 3: Phosphatidate <=> 1,2-Diacyl-sn-glycerol. Reaction R02239. No gene is listed for this step.
Step 4: 1,2-Diacyl-sn-glycerol <=> Triacylglycerol. Triacylglycerol + CoA <=> 1,2-Diacyl-sn-glycerol + Acyl-CoA (R02251, EC 2.3.1.20). Catalysed by diacylglycerol/phytol O-acyltransferase: D082_01440.

## Reaction sequence 73
Step 1: Starch <=> D-Glucose 1-phosphate. Starch + Orthophosphate <=> Amylose + D-Glucose 1-phosphate (R02111, EC 2.4.1.1). Catalysed by glycogen phosphorylase: glgP (D082_00830), glgP (D082_19070); 4-alpha-glucanotransferase: malQ (D082_17230).
Step 2: D-Glucose 1-phosphate <=> D-Glucose 6-phosphate (R08639, EC 5.4.2.2). Catalysed by phosphoglucomutase: pgm (D082_30550).

## Further reactions
* 3-Oxohexanoyl-CoA <=> Butanoyl-CoA + Acetyl-CoA. Acetyl-CoA + Butanoyl-CoA <=> CoA + 3-Oxohexanoyl-CoA (R01177, EC 2.3.1.9). Catalysed by acetyl-CoA C-acetyltransferase: phaA (D082_14410).
* Acetoacetyl-CoA <=> Acetyl-CoA. 2 Acetyl-CoA <=> CoA + Acetoacetyl-CoA (R00238, EC 2.3.1.9). Catalysed by acetyl-CoA C-acetyltransferase: phaA.
* trans,trans-Farnesyl diphosphate <=> Presqualene diphosphate. 2 trans,trans-Farnesyl diphosphate <=> Diphosphate + Presqualene diphosphate (R00702, EC 2.5.1.21). Catalysed by farnesyl-diphosphate farnesyltransferase: D082_03960.
* Presqualene diphosphate <=> Squalene. Presqualene diphosphate + NADPH + H+ <=> Diphosphate + Squalene + NADP+ (R02872, EC 2.5.1.21). Catalysed by farnesyl-diphosphate farnesyltransferase: D082_03960.
* Pyruvate <=> Phosphoenolpyruvate. ATP + Pyruvate + H2O <=> AMP + Phosphoenolpyruvate + Orthophosphate (R00199, EC 2.7.9.2). Catalysed by pyruvate, water dikinase: ppsA (D082_14210).
* Acetoacetyl-CoA <=> (R)-3-Hydroxybutanoyl-CoA. (R)-3-Hydroxybutanoyl-CoA + NADP+ <=> Acetoacetyl-CoA + NADPH + H+ (R01977, EC 1.1.1.36). Catalysed by acetoacetyl-CoA reductase: phaB (D082_14400).
* 2-Oxoglutarate <=> L-Glutamate. L-Glutamate + NADP+ + H2O <=> 2-Oxoglutarate + Ammonia + NADPH + H+ (R00248, EC 1.4.1.13, 1.4.1.4). Catalysed by glutamate dehydrogenase (NADP+): gdhA (D082_03350); glutamate synthase (NADPH) small chain: gltD (D082_28010).
* 5'-Methylthioadenosine <=> S-Methyl-5-thio-D-ribose 1-phosphate. 5'-Methylthioadenosine + Orthophosphate <=> Adenine + S-Methyl-5-thio-D-ribose 1-phosphate (R01402, EC 2.4.2.28). Catalysed by 5'-methylthioadenosine phosphorylase: pnp (D082_35130); purine-nucleoside/S-methyl-5'-thioadenosine phosphorylase / adenosine deaminase: D082_21780.
* S-Methyl-5-thio-D-ribose 1-phosphate <=> S-Methyl-5-thio-D-ribulose 1-phosphate (R04420, EC 5.3.1.23). Catalysed by methylthioribose-1-phosphate isomerase: D082_27950.
* trans-Anhydromevalonate 5-phosphate <=> Isopentenyl phosphate. trans-Anhydromevalonate 5-phosphate <=> Isopentenyl phosphate + CO2 (R12895, EC 4.1.1.126). Catalysed by flavin prenyltransferase: ubiX (D082_20330).
* (5S,6S)-6-Amino-5-hydroxycyclohexa-1,3-diene-1-carboxylate <=> (1R,6S)-6-Amino-5-oxocyclohex-2-ene-1-carboxylate (R09707, EC 5.3.3.17). Catalysed by trans-2,3-dihydro-3-hydroxyanthranilate isomerase: D082_16670.
* Dolichyl phosphate D-mannose + [Protein]-L-serine <=> (Man)1 (Ser/Thr)1. Dolichyl phosphate D-mannose + [Protein]-L-serine <=> Dolichyl phosphate + G13027 (R07620, EC 2.4.1.109). Catalysed by dolichyl-phosphate-mannose-protein mannosyltransferase: D082_02340, D082_18390.
* 5-Oxopentanoate <=> Glutarate. 5-Oxopentanoate + NAD+ + H2O <=> Glutarate + NADH + H+ (R02401, EC 1.2.1.20). Catalysed by succinate-semialdehyde dehydrogenase / glutarate-semialdehyde dehydrogenase: gabD.
* (S)-2-Hydroxyglutarate <=> 2-Oxoglutarate. (S)-2-Hydroxyglutarate + Quinone <=> 2-Oxoglutarate + Hydroquinone (R12217, EC 1.1.5.13). Catalysed by (S)-2-hydroxyglutarate dehydrogenase: D082_28090.
* D-Glycerate <=> 2-Phospho-D-glycerate. D-Glycerate + ATP <=> 2-Phospho-D-glycerate + ADP (R08572, EC 2.7.1.165). Catalysed by glycerate 2-kinase: D082_31010.
* UDP-N-acetyl-alpha-D-glucosamine <=> UDP-3-O-(3-hydroxytetradecanoyl)-N-acetylglucosamine. (3R)-3-Hydroxytetradecanoyl-[acyl-carrier protein] + UDP-N-acetyl-alpha-D-glucosamine <=> Acyl-carrier protein + UDP-3-O-(3-hydroxytetradecanoyl)-N-acetylglucosamine (R04567, EC 2.3.1.129). Catalysed by UDP-N-acetylglucosamine acyltransferase: lpxA (D082_08930).
* UDP-3-O-(3-hydroxytetradecanoyl)-N-acetylglucosamine <=> UDP-3-O-(3-hydroxytetradecanoyl)-D-glucosamine. UDP-3-O-(3-hydroxytetradecanoyl)-N-acetylglucosamine + H2O <=> UDP-3-O-(3-hydroxytetradecanoyl)-D-glucosamine + Acetate (R04587, EC 3.5.1.108). Catalysed by UDP-3-O-[3-hydroxymyristoyl] N-acetylglucosamine deacetylase: lpxC (D082_25430).
* UDP-3-O-(3-hydroxytetradecanoyl)-D-glucosamine <=> UDP-2,3-bis(3-hydroxytetradecanoyl)glucosamine. UDP-3-O-(3-hydroxytetradecanoyl)-D-glucosamine + (3R)-3-Hydroxytetradecanoyl-[acyl-carrier protein] <=> UDP-2,3-bis(3-hydroxytetradecanoyl)glucosamine + Acyl-carrier protein (R04550, EC 2.3.1.191). Catalysed by UDP-3-O-[3-hydroxymyristoyl] glucosamine N-acyltransferase: lpxD (D082_19940).
* UDP-2,3-bis(3-hydroxytetradecanoyl)glucosamine + Lipid X <=> Lipid A disaccharide. UDP-2,3-bis(3-hydroxytetradecanoyl)glucosamine + Lipid X <=> UDP + Lipid A disaccharide (R04606, EC 2.4.1.182). Catalysed by lipid-A-disaccharide synthase: lpxB (D082_00970).
* D-Ribulose 1,5-bisphosphate <=> 2-Phosphoglycolate + 3-Phospho-D-glycerate. D-Ribulose 1,5-bisphosphate + Oxygen <=> 3-Phospho-D-glycerate + 2-Phosphoglycolate (R03140, EC 4.1.1.39). Catalysed by ribulose-bisphosphate carboxylase large chain: rbcL; ribulose-bisphosphate carboxylase small chain: rbcS.
* 2-Phosphoglycolate <=> Glycolate. 2-Phosphoglycolate + H2O <=> Glycolate + Orthophosphate (R01334, EC 3.1.3.18). Catalysed by phosphoglycolate phosphatase: D082_02520, D082_04010, cbbZp (D082_26870).
* Glycolate + Oxygen <=> Glyoxylate + Hydrogen peroxide (R00475, EC 1.1.3.15). Catalysed by glycolate dehydrogenase FAD-linked subunit: glcD (D082_14880); glycolate dehydrogenase FAD-binding subunit: glcE (D082_31850); glycolate dehydrogenase iron-sulfur subunit: glcF (D082_27520).
* 1-Deoxy-D-xylulose 5-phosphate + Iminoglycine + Thiocarboxy-[sulfur-carrier protein] <=> 2-[(2R,5Z)-2-Carboxy-4-methylthiazol-5(2H)-ylidene]ethyl phosphate. 1-Deoxy-D-xylulose 5-phosphate + Iminoglycine + Thiocarboxy-[sulfur-carrier protein] <=> 2-[(2R,5Z)-2-Carboxy-4-methylthiazol-5(2H)-ylidene]ethyl phosphate + Sulfur-carrier protein + 2 H2O (R10247, EC 2.8.1.10). Catalysed by thiazole synthase: thiG (D082_17480).
* Chorismate <=> 4-Hydroxybenzoate. 4-Hydroxybenzoate + Pyruvate <=> Chorismate (R01302, EC 4.1.3.40). Catalysed by chorismate lyase: ycf21 (D082_25320).
* 4-Hydroxybenzoate + all-trans-Polyprenyl diphosphate <=> 4-Hydroxy-3-polyprenylbenzoate. all-trans-Polyprenyl diphosphate + 4-Hydroxybenzoate <=> 4-Hydroxy-3-polyprenylbenzoate + Diphosphate (R05000, EC 2.5.1.39). Catalysed by 4-hydroxybenzoate polyprenyltransferase: ubiA (D082_20830).
* 4-Hydroxy-3-polyprenylbenzoate <=> 2-Polyprenylphenol. 2-Polyprenylphenol + CO2 <=> 4-Hydroxy-3-polyprenylbenzoate (R04985, EC 4.1.1.98). Catalysed by 4-hydroxy-3-polyprenylbenzoate decarboxylase: D082_19440; flavin prenyltransferase: ubiX.
* 2-Polyprenyl-6-methoxyphenol <=> 2-Methoxy-6-all-trans-polyprenyl-1,4-benzoquinol. 2-Polyprenyl-6-methoxyphenol + Oxygen <=> 2-Methoxy-6-all-trans-polyprenyl-1,4-benzoquinol + H2O (R12658, EC 1.14.13.-). Catalysed by 2-octaprenyl-6-methoxyphenol hydroxylase: ubiH (D082_23220).
* D-Glucuronate <=> L-Gulonate. L-Gulonate + NADP+ <=> D-Glucuronate + NADPH + H+ (R01481, EC 1.1.1.2). Catalysed by alcohol dehydrogenase (NADP+): D082_20560.
* N-Succinyl-2-L-amino-6-oxoheptanedioate <=> N-Succinyl-LL-2,6-diaminoheptanedioate. N-Succinyl-LL-2,6-diaminoheptanedioate + 2-Oxoglutarate <=> N-Succinyl-2-L-amino-6-oxoheptanedioate + L-Glutamate (R04475, EC 2.6.1.17). Catalysed by acetylornithine/N-succinyldiaminopimelate aminotransferase: argD.
* L-Homocysteine <=> L-Methionine. 5-Methyltetrahydrofolate + L-Homocysteine <=> Tetrahydrofolate + L-Methionine (R00946, EC 2.1.1.13). Catalysed by 5-methyltetrahydrofolate--homocysteine methyltransferase: metH (D082_29630).
* Coproporphyrin III <=> Fe-coproporphyrin III. Fe-coproporphyrin III + 2 H+ <=> Coproporphyrin III + Fe2+ (R11329, EC 4.99.1.9). Catalysed by protoporphyrin/coproporphyrin ferrochelatase: hemH.
* L-Leucine <=> 4-Methyl-2-oxopentanoate. L-Leucine + 2-Oxoglutarate <=> 4-Methyl-2-oxopentanoate + L-Glutamate (R01090, EC 2.6.1.42). Catalysed by branched-chain amino acid aminotransferase: ilvE.
* Oxaloacetate <=> L-Aspartate. L-Aspartate + 2-Oxoglutarate <=> Oxaloacetate + L-Glutamate (R00355, EC 2.6.1.1). Catalysed by aspartate aminotransferase: aspC.
* Anthraniloyl-CoA <=> 2-Methylquinolin-4-ol. Anthraniloyl-CoA + 2 Malonyl-CoA <=> 2-Methylquinolin-4-ol + 3 CO2 + 3 CoA (R12049, EC 2.3.1.-). Catalysed by acyl carrier protein: acpP (D082_24930).
* Indoleglycerol phosphate <=> Indole. Indoleglycerol phosphate <=> Indole + D-Glyceraldehyde 3-phosphate (R02340, EC 4.2.1.20). Catalysed by tryptophan synthase alpha chain: trpA; tryptophan synthase beta chain: trpB.
* Acetate <=> Acetyl-CoA. ATP + Acetate + CoA <=> AMP + Diphosphate + Acetyl-CoA (R00235, EC 6.2.1.1). Catalysed by acetyl-CoA synthetase: acs (D082_16520).
* 5,10-Methylenetetrahydrofolate <=> 5-Methyltetrahydrofolate. 5-Methyltetrahydrofolate + NAD+ <=> 5,10-Methylenetetrahydrofolate + NADH + H+ (R07168, EC 1.5.1.54). Catalysed by methylenetetrahydrofolate reductase (NADH): D082_01770.
* 3-Amino-2-oxopropyl phosphate <=> Pyridoxine phosphate. 3-Amino-2-oxopropyl phosphate + 1-Deoxy-D-xylulose 5-phosphate <=> Pyridoxine phosphate + Orthophosphate + 2 H2O (R05838, EC 2.6.99.2). Catalysed by pyridoxine 5-phosphate synthase: pdxJ (D082_24040).
* Pyridoxine phosphate <=> Pyridoxal phosphate. Pyridoxine phosphate + Oxygen <=> Hydrogen peroxide + Pyridoxal phosphate (R00278, EC 1.4.3.5). Catalysed by pyridoxamine 5'-phosphate oxidase: pdxH (D082_30080).
* 2-Dehydro-3-deoxy-6-phospho-D-gluconate <=> D-Glyceraldehyde 3-phosphate + Pyruvate (R05605, EC 4.1.2.14). Catalysed by 2-dehydro-3-deoxyphosphogluconate aldolase / (4S)-4-hydroxy-2-oxoglutarate aldolase: eda (D082_29330).
* Thiamin monophosphate <=> Thiamine. Thiamin monophosphate + H2O <=> Thiamine + Orthophosphate (R02135, EC 3.1.3.100). Catalysed by ribosome biogenesis GTPase / thiamine phosphate phosphatase: engC (D082_27770).
* 2-trans,6-trans-Farnesal <=> Farnesoic acid. 2-trans,6-trans-Farnesal + NAD+ + H2O <=> Farnesoic acid + NADH + H+ (R08146, EC 1.2.1.3). Catalysed by aldehyde dehydrogenase (NAD+): gabD (D082_21820).
* 5-Amino-6-(1-D-ribitylamino)uracil <=> 5-Amino-5-(4-hydroxybenzyl)-6-(D-ribitylimino)-5,6-dihydrouracil. 5-Amino-6-(1-D-ribitylamino)uracil + L-Tyrosine + S-Adenosyl-L-methionine <=> 5-Amino-5-(4-hydroxybenzyl)-6-(D-ribitylimino)-5,6-dihydrouracil + Iminoglycine + L-Methionine + 5'-Deoxyadenosine (R12161, EC 2.5.1.147). Catalysed by 5-amino-6-(D-ribitylamino)uracil---L-tyrosine 4-hydroxyphenyl transferase: D082_03150.
* 5-Amino-5-(4-hydroxybenzyl)-6-(D-ribitylimino)-5,6-dihydrouracil <=> 7,8-Didemethyl-8-hydroxy-5-deazariboflavin. 5-Amino-5-(4-hydroxybenzyl)-6-(D-ribitylimino)-5,6-dihydrouracil + S-Adenosyl-L-methionine <=> 7,8-Didemethyl-8-hydroxy-5-deazariboflavin + Ammonia + L-Methionine + 5'-Deoxyadenosine (R12162, EC 4.3.1.32). Catalysed by 7,8-didemethyl-8-hydroxy-5-deazariboflavin synthase: D082_08030.
* 7,8-Diaminononanoate <=> Dethiobiotin. ATP + 7,8-Diaminononanoate + CO2 <=> ADP + Orthophosphate + Dethiobiotin (R03182, EC 6.3.3.3). Catalysed by dethiobiotin synthetase: bioD.
* Starch <=> Maltodextrin. Starch + n H2O <=> (n+1) Maltodextrin (R11261, EC 3.2.1.68). Catalysed by isoamylase: glgX (D082_11150), glgX (D082_17160).
* L-Threonine <=> 2-Oxobutanoate. L-Threonine <=> 2-Oxobutanoate + Ammonia (R00996, EC 4.3.1.19). Catalysed by threonine dehydratase: ilvA (D082_00890).
* 7,8-Dihydroneopterin 3'-triphosphate <=> 6-Pyruvoyltetrahydropterin. 7,8-Dihydroneopterin 3'-triphosphate <=> 6-Pyruvoyltetrahydropterin + Triphosphate (R04286, EC 4.2.3.12). Catalysed by 6-pyruvoyltetrahydropterin/6-carboxytetrahydropterin synthase: D082_26000.
* (2R)-O-Phospho-3-sulfolactate <=> (2R)-3-Sulfolactate. (2R)-O-Phospho-3-sulfolactate + H2O <=> (2R)-3-Sulfolactate + Orthophosphate (R05789, EC 3.1.3.71). Catalysed by 2-phosphosulfolactate phosphatase: comB (D082_32420).
* (2R)-3-Sulfolactate <=> 3-Sulfopyruvate. (2R)-3-Sulfolactate + NAD+ <=> 3-Sulfopyruvate + NADH + H+ (R07136, EC 1.1.1.37). Catalysed by malate dehydrogenase: citH.
* Sedoheptulose 7-phosphate <=> D-glycero-beta-D-manno-Heptose 7-phosphate (R05645, EC 5.3.1.28). Catalysed by D-sedoheptulose 7-phosphate isomerase: gmhA.
* D-glycero-beta-D-manno-Heptose 1,7-bisphosphate <=> D-glycero-beta-D-manno-Heptose 1-phosphate. D-glycero-beta-D-manno-Heptose 1,7-bisphosphate + H2O <=> D-glycero-beta-D-manno-Heptose 1-phosphate + Orthophosphate (R05647, EC 3.1.3.82). Catalysed by D-glycero-D-manno-heptose 1,7-bisphosphate phosphatase: hisB.
* L-Tyrosine <=> 3-(4-Hydroxyphenyl)pyruvate. L-Tyrosine + 2-Oxoglutarate <=> 3-(4-Hydroxyphenyl)pyruvate + L-Glutamate (R00734, EC 2.6.1.1, 2.6.1.9). Catalysed by aspartate aminotransferase: aspC; histidinol-phosphate aminotransferase: hisC.
* 3-(4-Hydroxyphenyl)pyruvate <=> Homogentisate. 3-(4-Hydroxyphenyl)pyruvate + Oxygen <=> Homogentisate + CO2 (R02521, EC 1.13.11.27). Catalysed by 4-hydroxyphenylpyruvate dioxygenase: ppd (D082_21810).
* L-Serine <=> Pyruvate. L-Serine <=> Pyruvate + Ammonia (R00220, EC 4.3.1.19). Catalysed by threonine dehydratase: ilvA.
* 3-Aminopropanal <=> beta-Alanine. 3-Aminopropanal + NAD+ + H2O <=> beta-Alanine + NADH + H+ (R00904, EC 1.2.1.3). Catalysed by aldehyde dehydrogenase (NAD+): gabD.
* CDP-3,6-dideoxy-D-glucose <=> CDP-3,6-dideoxy-D-mannose (R04266, EC 5.1.3.10). Catalysed by CDP-paratose 2-epimerase: D082_21370.
* L-Histidine <=> Hercynine. L-Histidine + 3 S-Adenosyl-L-methionine + H+ <=> Hercynine + 3 S-Adenosyl-L-homocysteine (R01169, EC 2.1.1.44). Catalysed by L-histidine Nalpha-methyltransferase: D082_24200.
* Decaprenol phosphate + UDP-N-acetyl-D-glucosamine <=> GlcNAc-pyrophosphoryldecaprenol. UDP-N-acetyl-D-glucosamine + Decaprenol phosphate <=> UMP + GlcNAc-pyrophosphoryldecaprenol (R12075, EC 2.7.8.35). Catalysed by UDP-GlcNAc:undecaprenyl-phosphate/decaprenyl-phosphate GlcNAc-1-phosphate transferase: lim (D082_20030).
* 1D-myo-Inositol 3-phosphate <=> myo-Inositol. 1D-myo-Inositol 3-phosphate + H2O <=> myo-Inositol + Orthophosphate (R01187, EC 3.1.3.25). Catalysed by myo-inositol-1(or 4)-monophosphatase: suhB (D082_01910), D082_04000.
* N4-Acetylaminobutanal <=> 4-Acetamidobutanoate. N4-Acetylaminobutanal + NAD+ + H2O <=> 4-Acetamidobutanoate + NADH + H+ (R05050, EC 1.2.1.3). Catalysed by aldehyde dehydrogenase (NAD+): gabD.
* UDP-alpha-D-galactose <=> UDP-glucose. UDP-glucose <=> UDP-alpha-D-galactose (R00291, EC 5.1.3.2). Catalysed by UDP-glucose 4-epimerase: D082_21710, galE (D082_29480).
* 2,5-Dioxopentanoate <=> 2-Oxoglutarate. 2,5-Dioxopentanoate + NADP+ + H2O <=> 2-Oxoglutarate + NADPH + H+ (R00264, EC 1.2.1.3). Catalysed by aldehyde dehydrogenase (NAD+): gabD.
* (S)-1-Pyrroline-5-carboxylate <=> L-Proline. L-Proline + NAD+ <=> (S)-1-Pyrroline-5-carboxylate + NADH + H+ (R01248, EC 1.5.1.2). Catalysed by pyrroline-5-carboxylate reductase: proC.
* 4-Amino-5-hydroxymethyl-2-methylpyrimidine diphosphate + 4-Methyl-5-(2-phosphooxyethyl)thiazole <=> Thiamin monophosphate. 4-Amino-5-hydroxymethyl-2-methylpyrimidine diphosphate + 4-Methyl-5-(2-phosphooxyethyl)thiazole <=> Diphosphate + Thiamin monophosphate (R03223, EC 2.5.1.3). Catalysed by thiamine-phosphate pyrophosphorylase: thiE.
* 1,6-Anhydro-N-acetyl-beta-muramate <=> N-Acetylmuramic acid 6-phosphate. ATP + 1,6-Anhydro-N-acetyl-beta-muramate + H2O <=> ADP + N-Acetylmuramic acid 6-phosphate (R12755, EC 2.7.1.170). Catalysed by anhydro-N-acetylmuramic acid kinase: D082_11520.
* 3-Phospho-D-glycerate <=> 3-Phosphonooxypyruvate. 3-Phospho-D-glycerate + NAD+ <=> 3-Phosphonooxypyruvate + NADH + H+ (R01513, EC 1.1.1.95). Catalysed by D-3-phosphoglycerate dehydrogenase / 2-oxoglutarate reductase: serA (D082_14470).
* L-Arogenate <=> L-Tyrosine. L-Arogenate + NADP+ <=> L-Tyrosine + CO2 + NADPH + H+ (R00733, EC 1.3.1.78). Catalysed by arogenate dehydrogenase (NADP+): tyrA (D082_12010).
* alpha-D-Glucose 6-phosphate <=> D-Glucose 1-phosphate. D-Glucose 1-phosphate <=> alpha-D-Glucose 6-phosphate (R00959, EC 5.4.2.2). Catalysed by phosphoglucomutase: pgm.
* Phosphatidate <=> CDP-diacylglycerol. CTP + Phosphatidate <=> Diphosphate + CDP-diacylglycerol (R01799, EC 2.7.7.41). Catalysed by phosphatidate cytidylyltransferase: cdsA (D082_19090).
* L-Arogenate <=> L-Phenylalanine. L-Arogenate <=> L-Phenylalanine + H2O + CO2 (R00691, EC 4.2.1.51). Catalysed by prephenate dehydratase: pheA.
* UDP-glucuronate <=> UDP-D-xylose. UDP-glucuronate <=> UDP-D-xylose + CO2 (R01384, EC 4.1.1.35). Catalysed by UDP-glucuronate decarboxylase: rfbB (D082_08400).
* gamma-L-Glutamyl-L-cysteine <=> Glutathione. ATP + gamma-L-Glutamyl-L-cysteine + Glycine <=> ADP + Orthophosphate + Glutathione (R00497, EC 6.3.2.3). Catalysed by glutathione synthase: gshB (D082_34490).
* 2-Methyl-6-solanyl-1,4-benzoquinol <=> Plastoquinol-9. S-Adenosyl-L-methionine + 2-Methyl-6-solanyl-1,4-benzoquinol <=> S-Adenosyl-L-homocysteine + Plastoquinol-9 (R10709, EC 2.1.1.295). Catalysed by MPBQ/MSBQ methyltransferase: erg6.
* UDP-N-acetyl-alpha-D-glucosamine <=> UDP-N-acetyl-D-mannosamine (R00420, EC 5.1.3.14). Catalysed by UDP-N-acetylglucosamine 2-epimerase (non-hydrolysing): D082_33690.
* Hexadecanoic acid <=> Palmitoyl-CoA. ATP + Hexadecanoic acid + CoA <=> AMP + Palmitoyl-CoA + Diphosphate (R01280, EC 6.2.1.3). Catalysed by long-chain-fatty-acid---CoA ligase: fadD (D082_18250).
* Ubiquinone + NADH + H+ => Ubiquinol + NAD+. Ubiquinone + NADH + H+ + 4 H+ <=> Ubiquinol + NAD+ + 4 H+ (R11945, EC 7.1.1.2). Catalysed by NAD(P)H-quinone oxidoreductase subunit 1: ndhA (D082_32030); NAD(P)H-quinone oxidoreductase subunit 2: ndhB (D082_35060); NAD(P)H-quinone oxidoreductase subunit 3: ndhC (D082_33360); NAD(P)H-quinone oxidoreductase subunit 4: ndhD1 (D082_02190), ndhD2 (D082_02620), ndhD4 (D082_26590), ndhD3 (D082_28570); NAD(P)H-quinone oxidoreductase subunit 4L: ndhE (D082_32000); NAD(P)H-quinone oxidoreductase subunit 5: ndhF1 (D082_09800), ndhF4 (D082_26600), ndhF3 (D082_28560); NAD(P)H-quinone oxidoreductase subunit 6: ndhG (D082_32010); NAD(P)H-quinone oxidoreductase subunit H: ndhH (D082_19300); NAD(P)H-quinone oxidoreductase subunit I: ndhI (D082_32020); NAD(P)H-quinone oxidoreductase subunit J: ndhJ (D082_33340); NAD(P)H-quinone oxidoreductase subunit K: ndhK (D082_33350); NAD(P)H-quinone oxidoreductase subunit L: ndhL (D082_00920); NAD(P)H-quinone oxidoreductase subunit M: ndhM (D082_26960); NAD(P)H-quinone oxidoreductase subunit N: ndhN (D082_22240); bidirectional [NiFe] hydrogenase diaphorase subunit: hoxE (D082_26300); bidirectional [NiFe] hydrogenase diaphorase subunit: hoxF (D082_26290); bidirectional [NiFe] hydrogenase diaphorase subunit: hoxU (D082_26270).
* D-Ribose 5-phosphate <=> 5-Phospho-alpha-D-ribose 1-diphosphate. ATP + D-Ribose 5-phosphate <=> AMP + 5-Phospho-alpha-D-ribose 1-diphosphate (R01049, EC 2.7.6.1). Catalysed by ribose-phosphate pyrophosphokinase: prsA (D082_05400).
* Plastoquinol + Oxidized plastocyanin => Plastoquinone + Reduced plastocyanin. Plastoquinol + 2 Oxidized plastocyanin + 2 H+ <=> Plastoquinone + 2 Reduced plastocyanin + 4 H+ (R03817, EC 7.1.1.6). Catalysed by cytochrome b6-f complex iron-sulfur subunit: petC1 (D082_26430), petC3 (D082_33580).
* Plastoquinone + H2O => Plastoquinol + Oxygen. 2 H2O + 2 Plastoquinone + 4 hn <=> Oxygen + 2 Plastoquinol (R09503, EC 1.10.3.9). Catalysed by photosystem II P680 reaction center D1 protein: D082_06970, psbA2 (D082_10610); photosystem II P680 reaction center D2 protein: psbD (D082_00020), D082_25860.
* Reduced plastocyanin + Oxidized ferredoxin => Oxidized plastocyanin + Reduced ferredoxin. Reduced plastocyanin + Oxidized ferredoxin + hn <=> Oxidized plastocyanin + Reduced ferredoxin (R09542, EC 1.97.1.12). Catalysed by photosystem I P700 chlorophyll a apoprotein A1: psaA (D082_28530); photosystem I P700 chlorophyll a apoprotein A2: psaB (D082_28520); photosystem I iron-sulfur center: psaC (D082_02200).
* 2-Oxoadipate <=> Glutaryl-CoA. 2-Oxoadipate + CoA + NAD+ <=> Glutaryl-CoA + CO2 + NADH + H+ (R01933, EC 1.2.1.-). Catalysed by dihydrolipoyl dehydrogenase: phdD.

This pathway is Metabolic pathways - Synechocystis sp. PCC 6714.
KEGG pathway syj01100
